AGORA2 Salmonella enterica subsp enterica serovar Agona str 41 E 09: Cholesterol metabolism
Organism: Salmonella enterica subsp enterica serovar Agona str 41 E 09
5 reactions and 6 genes.

1. Dimethylallyltranstransferase (DMATT), EC 2.5.1.1
   Dimethylallyl diphosphate + Isopentenyl diphosphate -> Geranyl diphosphate + Diphosphate  (cytosol)
   Genes: (SA41_RS27550 or WP_001047354.1) and unknown gene and (WP_000348074.1 or SA41_RS19135) and unknown gene
   Rhea 22411; KEGG R01658; MetaNetX MNXR97512

2. Geranyltranstransferase (GRTT), EC 2.5.1.10
   Geranyl diphosphate + Isopentenyl diphosphate -> Farnesyl diphosphate + Diphosphate  (cytosol)
   Genes: unknown genes and (WP_000348074.1 or SA41_RS19135) and (SA41_RS27550 or WP_001047354.1)) or (WP_000348074.1 or SA41_RS19135)
   Rhea 19364; KEGG R02003; MetaNetX MNXR99634

3. Farnesyltranstransferase (FRTT), EC 2.5.1.29
   Farnesyl diphosphate + Isopentenyl diphosphate -> 2-trans,6-trans,10-trans-geranylgeranyl diphosphate(3-) + Diphosphate  (cytosol)
   Genes: SA41_RS27550 or WP_001047354.1
   MetaNetX MNXR55435

4. Farnesyltranstransferase (Trans, Trans, Cis-Geranylgeranyl Diphosphate-Generating) (FT), EC 2.5.1.-
   Farnesyl diphosphate + Isopentenyl diphosphate -> Diphosphate + trans,trans,cis-Geranylgeranyl diphosphate  (cytosol)
   Genes: SA41_RS23110
   MetaNetX MNXR99666

5. Squalene epoxidase (nad[c]) (SQLE)
   H+ + NADH + O2 + squalene -> (S)-2,3-epoxysqualene + H2O + NAD+  (cytosol)
   Genes: WP_000826828.1
   MetaNetX MNXR4898

Genes: SA41_RS27550, WP_001047354.1, WP_000348074.1, SA41_RS19135, SA41_RS23110, WP_000826828.1